One subsystem of Path2Models BMID000000141548, a genome-scale metabolic model of Mycobacterium smegmatis (strain ATCC 700084 / mc(2)155): 29 reactions and 27 genes.
The model assigns no subsystems; reactions are grouped by the KEGG pathway of their KEGG reaction, so a group may be only a fragment of its pathway. Arrows are two-way because the pipeline did not curate directions.

1. L-serine hydro-lyase [adding 1-C-(indol-3-yl)glycerol 3-phosphate; L-tryptophan and glyceraldehyde-3-phosphate-forming], EC 4.2.1.20
   H2O + D-glyceraldehyde 3-phosphate + L-tryptophan zwitterion <-> L-serine + (1S,2R)-1-C-(indol-3-yl)glycerol 3-phosphate(2-)  (intracellular)
   Genes: MSMEG_3220 or MSMEG_3221 or MSMEG_3309
   KEGG R02722

2. (1S,2R)-1-C-(indol-3-yl)glycerol 3-phosphate D-glyceraldehyde-3-phosphate-lyase, EC 4.1.2.8, 4.2.1.20
   indole + D-glyceraldehyde 3-phosphate <-> (1S,2R)-1-C-(indol-3-yl)glycerol 3-phosphate(2-)  (intracellular)
   Genes: MSMEG_3221
   KEGG R02340

3. 1-(2-Carboxyphenylamino)-1-deoxy-D-ribulose-5-phosphate carboxy-lyase(cyclizing), EC 4.1.1.48
   H(+) + 1-(2-carboxylatophenylamino)-1-deoxy-D-ribulose 5-phosphate(3-) <-> CO(2) + H2O + (1S,2R)-1-C-(indol-3-yl)glycerol 3-phosphate(2-)  (intracellular)
   Genes: MSMEG_3219
   KEGG R03508

4. prephenate hydro-lyase (decarboxylating; phenylpyruvate-forming), EC 1.3.1.12, 4.2.1.51, 4.2.1.91
   H(+) + prephenate <-> CO(2) + H2O + keto-phenylpyruvate  (intracellular)
   Genes: MSMEG_3442 or MSMEG_6418
   KEGG R01373

5. L-arogenate hydro-lyase (decarboxylating; L-phenylalanine-forming), EC 4.2.1.51, 4.2.1.91
   H(+) + L-arogenate(1-) <-> CO(2) + H2O + L-phenylalanine  (intracellular)
   Genes: MSMEG_3442 or MSMEG_6418
   KEGG R00691

6. Prephenate:NAD+ oxidoreductase(decarboxylating), EC 1.3.1.12, 1.3.1.43, 1.3.1.52
   prephenate + NAD(+) <-> NADH(2-) + CO(2) + 3-(4-hydroxyphenyl)pyruvate  (intracellular)
   Genes: MSMEG_6330
   KEGG R01728

7. L-tyrosine:2-oxoglutarate aminotransferase, EC 2.6.1.1, 2.6.1.5, 2.6.1.57, 2.6.1.9
   2-oxoglutarate + L-tyrosine zwitterion <-> 3-(4-hydroxyphenyl)pyruvate + L-glutamate  (intracellular)
   Genes: MSMEG_1491 or MSMEG_3206 or MSMEG_6351
   KEGG R00734

8. Prephenate:NADP+ oxidoreductase(decarboxylating), EC 1.3.1.13, 1.3.1.43
   CO(2) + 3-(4-hydroxyphenyl)pyruvate + NADPH <-> NADP(+) + prephenate  (intracellular)
   Genes: MSMEG_6330
   KEGG R01730

9. Shikimate:NADP+ 3-oxidoreductase, EC 1.1.1.25, 1.1.1.282
   H(+) + NADPH + 3-Dehydroshikimate <-> NADP(+) + shikimate  (intracellular)
   Genes: MSMEG_3028 or MSMEG_5457 or MSMEG_6704
   KEGG R02413

10. ATP:shikimate 3-phosphotransferase, EC 2.7.1.71
   H(+) + 3-phosphoshikimate + ADP <-> ATP + shikimate  (intracellular)
   Genes: MSMEG_0453 or MSMEG_3031
   KEGG R02412

11. Shikimate:pyrroloquinoline-quinone 3-oxidoreductase, EC 1.1.5.8, 1.1.99.25
   3-Dehydroshikimate + pyrroloquinoline quinol(3-) <-> pyrroloquinoline quinone + shikimate  (intracellular)
   Genes: MSMEG_3028 or MSMEG_5457 or MSMEG_6704
   KEGG R02415

12. shikimate:NAD+ 3-oxidoreductase, EC 1.1.1.-, 1.1.1.25, 1.1.1.282
   H(+) + NADH(2-) + 3-Dehydroshikimate <-> shikimate + NAD(+)  (intracellular)
   Genes: MSMEG_3028 or MSMEG_5457 or MSMEG_6704
   KEGG R06847

13. L-phenylalanine:NAD+ oxidoreductase (deaminating), EC 1.4.1.20, 1.4.1.9
   H2O + NAD(+) + L-phenylalanine <-> H(+) + NADH(2-) + NH4(+) + keto-phenylpyruvate  (intracellular)
   Genes: MSMEG_1491 or MSMEG_3206 or MSMEG_6351
   KEGG R00688

14. chorismate pyruvate-lyase (amino-accepting; anthranilate-forming), EC 4.1.3.27
   H(+) + anthranilate + H2O + pyruvate <-> NH4(+) + chorismate(2-)  (intracellular)
   Genes: MSMEG_3217
   KEGG R00985

15. 5-O-(1-Carboxyvinyl)-3-phosphoshikimate phosphate-lyase (chorismate-forming), EC 4.2.3.5
   chorismate(2-) + phosphate <-> 5-O-(1-carboxylatovinyl)-3-phosphonatoshikimate  (intracellular)
   Genes: MSMEG_3030
   KEGG R01714

16. Phosphoenolpyruvate:3-phosphoshikimate 5-O-(1-carboxyvinyl)-transferase, EC 2.5.1.19
   3-phosphoshikimate + phosphoenolpyruvate <-> 5-O-(1-carboxylatovinyl)-3-phosphonatoshikimate + phosphate  (intracellular)
   Genes: MSMEG_1890
   KEGG R03460

17. Chorismate pyruvate-lyase (amino-accepting), EC 4.1.3.27
   H(+) + anthranilate + pyruvate + L-glutamate <-> chorismate(2-) + L-glutamine zwitterion  (intracellular)
   Genes: MSMEG_3217
   KEGG R00986

18. Chorismate pyruvatemutase, EC 5.4.99.5
   chorismate(2-) <-> prephenate  (intracellular)
   Genes: MSMEG_2111 or MSMEG_5536
   KEGG R01715

19. L-Phenylalanine:oxygen oxidoreductase (deaminating), EC 1.4.3.2
   H2O + dioxygen + L-phenylalanine <-> NH4(+) + keto-phenylpyruvate + hydrogen peroxide  (intracellular)
   Genes: MSMEG_1491 or MSMEG_3206 or MSMEG_6351
   KEGG R00689

20. L-Tyrosine:oxygen oxidoreductase (deaminating), EC 1.4.3.2
   H(+) + H2O + dioxygen + L-tyrosine zwitterion <-> H(+) + NH4(+) + 3-(4-hydroxyphenyl)pyruvate + hydrogen peroxide  (intracellular)
   Genes: MSMEG_1491 or MSMEG_3206 or MSMEG_6351
   KEGG R00729

21. L-tyrosine:pyruvate aminotransferase, EC 2.6.1.58
   pyruvate + L-tyrosine zwitterion <-> 3-(4-hydroxyphenyl)pyruvate + L-alanine zwitterion  (intracellular)
   Genes: MSMEG_1491 or MSMEG_3206 or MSMEG_6351
   KEGG R09254

22. L-phenylalanine:pyruvate aminotransferase, EC 2.6.1.58
   pyruvate + L-phenylalanine <-> keto-phenylpyruvate + L-alanine zwitterion  (intracellular)
   Genes: MSMEG_1491 or MSMEG_3206 or MSMEG_6351
   KEGG R00692

23. L-Phenylalanine:2-oxoglutarate aminotransferase, EC 2.6.1.1, 2.6.1.24, 2.6.1.42, 2.6.1.5, 2.6.1.57, 2.6.1.58, 2.6.1.60, 2.6.1.7, 2.6.1.9
   2-oxoglutarate + L-phenylalanine <-> keto-phenylpyruvate + L-glutamate  (intracellular)
   Genes: MSMEG_1491 or MSMEG_3206 or MSMEG_6351
   KEGG R00694

24. L-serine hydro-lyase (adding indole; L-tryptophan-forming), EC 4.2.1.122, 4.2.1.20
   H2O + L-tryptophan zwitterion <-> indole + L-serine  (intracellular)
   Genes: MSMEG_3220 or MSMEG_3309 or MSMEG_3221
   KEGG R00674

25. Phosphoenolpyruvate:D-erythrose-4-phosphate C-(1-carboxyvinyl)transferase (phosphate hydrolysing, 2-carboxy-2-oxoethyl-forming), EC 2.5.1.54, 4.1.2.15
   H2O + D-erythrose 4-phosphate(2-) + phosphoenolpyruvate <-> 7-phospho-2-dehydro-3-deoxy-D-arabino-heptonate + phosphate  (intracellular)
   Genes: MSMEG_2799 or MSMEG_4244
   KEGG R01826

26. 2-Dehydro-3-deoxy-D-arabino-heptonate 7-phosphate phosphate-lyase (cyclyzing), EC 4.2.3.4, 4.6.1.3
   (-)-3-dehydroquinate + phosphate <-> 7-phospho-2-dehydro-3-deoxy-D-arabino-heptonate  (intracellular)
   Genes: MSMEG_3033
   KEGG R03083

27. N-(5-Phospho-D-ribosyl)anthranilate:pyrophosphate phosphoribosyl-transferase, EC 2.4.2.18
   anthranilate + 5-phosphoribosyl diphosphate <-> diphosphate(3-) + N-(5-phosphonato-beta-D-ribosyl)anthranilate  (intracellular)
   Genes: MSMEG_4258
   KEGG R01073

28. N-(5-Phospho-beta-D-ribosyl)anthranilate ketol-isomerase, EC 5.3.1.24
   N-(5-phosphonato-beta-D-ribosyl)anthranilate <-> 1-(2-carboxylatophenylamino)-1-deoxy-D-ribulose 5-phosphate(3-)  (intracellular)
   Genes: MSMEG_3209
   KEGG R03509

29. 3-Dehydroquinate hydro-lyase, EC 4.2.1.10
   H2O + 3-Dehydroshikimate <-> (-)-3-dehydroquinate  (intracellular)
   Genes: MSMEG_1922 or MSMEG_2532
   KEGG R03084

Subsystem: Phenylalanine, tyrosine and tryptophan biosynthesis